# Cardiolipin Biosynthesis CL(i-14:0/a-13:0/i-21:0/i-13:0)[rac] (SMP0358968)

Organism: Homo sapiens
Category: Metabolite Pathway / Metabolic

## Reactions among these elements
1. Dihydroxyacetone phosphate + NADH => Glycerol 3-phosphate + NAD; enzyme: Glycerol-3-phosphate dehydrogenase [NAD(+)], cytoplasmic (GPD1)
2. Isotetradecanoyl-CoA + Glycerol 3-phosphate => Coenzyme A + LysoPA(i-14:0/0:0); enzyme: Glycerol-3-phosphate acyltransferase (GPAM)
3. LysoPA(i-14:0/0:0) + Anteisotridecanoyl-CoA => PA(i-14:0/a-13:0) + Coenzyme A; enzyme: 1-Acyl-sn-glycerol-3-phosphate acyltransferase epsilon (AGPAT5)
4. Cytidine triphosphate + PA(i-14:0/a-13:0) => Pyrophosphate + CDP-DG(i-14:0/a-13:0); enzyme: Phosphatidate cytidylyltransferase 2 (CDS2)
5. CDP-DG(i-14:0/a-13:0) + Glycerol 3-phosphate => PGP(i-14:0/a-13:0) + Cytidine monophosphate; enzyme: CDP-diacylglycerol--glycerol-3-phosphate 3-phosphatidyltransferase, mitochondrial (PGS1)

## Proteins
Glycerol-3-phosphate dehydrogenase [NAD(+)], cytoplasmic (GPD1, P21695); 1-Acyl-sn-glycerol-3-phosphate acyltransferase epsilon (AGPAT5, Q9NUQ2); Phosphatidate cytidylyltransferase 2 (CDS2, O95674); CDP-diacylglycerol--glycerol-3-phosphate 3-phosphatidyltransferase, mitochondrial (PGS1, Q32NB8); Phosphatidylglycerophosphatase and protein-tyrosine phosphatase 1 (PTPMT1, Q8WUK0); Cardiolipin synthase (CRLS1, Q9UJA2); Glycerol-3-phosphate acyltransferase

## Genes in the diagram
GPAM

## Metabolites
Anteisotridecanoyl-CoA; CDP-DG(i-14:0/a-13:0); CDP-DG(i-21:0/i-13:0); Coenzyme A; Cytidine monophosphate; Cytidine triphosphate; Dihydroxyacetone phosphate; Glycerol 3-phosphate; Hydrogen Ion; Isotetradecanoyl-CoA; LysoPA(i-14:0/0:0); NAD; NADH; PA(i-14:0/a-13:0); PG(16:0/16:0); PGP(i-14:0/a-13:0); Phosphate; Pyrophosphate; Water

## Description
Cardiolipin (CL) is an important component of the inner mitochondrial membrane where it constitutes about 20% of the total lipid composition. It is essential for the optimal function of numerous enzymes that are involved in mitochondrial energy metabolism (Wikipedia). Cardiolipin biosynthesis occurs mainly in the mitochondria, but there also exists an alternative synthesis route for CDP-diacylglycerol that takes place in the endoplasmic reticulum. This second route may supplement this pathway. All membrane-localized enzymes are coloured dark green in the image. First, dihydroxyacetone phosphate (or glycerone phosphate) from glycolysis is used by the cytosolic enzyme glycerol-3-phosphate dehydrogenase [NAD(+)] to synthesize sn-glycerol 3-phosphate. Second, the mitochondrial outer membrane enzyme glycerol-3-phosphate acyltransferase esterifies an acyl-group to the sn-1 position of sn-glycerol 3-phosphate to form 1-acyl-sn-glycerol 3-phosphate (lysophosphatidic acid or LPA). Third, the enzyme 1-acyl-sn-glycerol-3-phosphate acyltransferase converts LPA into phosphatidic acid (PA or 1,2-diacyl-sn-glycerol 3-phosphate) by esterifying an acyl-group to the sn-2 position of the glycerol backbone. PA is then transferred to the inner mitochondrial membrane to continue cardiolipin synthesis. Fourth, magnesium-dependent phosphatidate cytidylyltransferase catalyzes the conversion of PA into CDP-diacylglycerol. Fifth, CDP-diacylglycerol--glycerol-3-phosphate 3-phosphatidyltransferase synthesizes phosphatidylglycerophosphate (PGP). Sixth, phosphatidylglycerophosphatase and protein-tyrosine phosphatase dephosphorylates PGP to form phosphatidylglycerol (PG). Last, cardiolipin synthase catalyzes the synthesis of cardiolipin by transferring a phosphatidyl group from a second CDP-diacylglycerol to PG. It requires a divalent metal cation cofactor.

## References
PMID 16678169, PMID 21173190, PMID 22409430, PMID 16460752, PMID 24549054, PMID 7772607, PMID 14702039, PMID 17974005